pelargonidin_model (AndrasHartmann/OptPipe): Alternate Carbon Metabolism
Organism: an organism or community that the file does not name
26 reactions and 24 genes.

- H+ + Dihydroxyacetone phosphate + NADPH -> NADP+ + Glycerol 3-phosphate in the cytoplasm. gpsA, encoded by gpsA.
- D-Mannose 1-phosphate <-> D-Mannose 6-phosphate in the cytoplasm. pmmA, encoded by pmmA.
- D-Mannose 6-phosphate <-> D-Fructose 6-phosphate in the cytoplasm. manA, encoded by manA.
- H2O + D-Glucosamine 6-phosphate <-> D-Fructose 6-phosphate + Ammonia in the cytoplasm. nagB, encoded by nagB.
- ATP C10H12N5O13P3 + Glycerol -> ADP C10H12N5O10P2 + Glycerol 3-phosphate in the cytoplasm. glpK, encoded by glpK.
- H2O + Sucrose 6-phosphate -> D-Glucose 6-phosphate + D-Fructose in the cytoplasm. scrB, encoded by scrB.
- ATP C10H12N5O13P3 + D-Fructose -> H+ + ADP C10H12N5O10P2 + D-Fructose 6-phosphate in the cytoplasm. iolC, encoded by iolC. Closed in the default model.
- D-Glucose 6-phosphate + UDPglucose <-> UDP C9H11N2O12P2 + Alpha,alpha'-Trehalose 6-phosphate in the cytoplasm. otsA, encoded by otsA.
- H2O + Alpha,alpha'-Trehalose 6-phosphate <-> 3 H+ + Phosphate + Trehalose in the cytoplasm. otsB, encoded by otsB.
- D-Glucose 1-phosphate <-> D-Glucose 6-phosphate in the cytoplasm. pmmB, encoded by pmmB.
- ATP C10H12N5O13P3 + D-Fructose 1-phosphate <-> ADP C10H12N5O10P2 + D-Fructose 1,6-bisphosphate in the cytoplasm. pfkB, encoded by pfkB.
- H+ + NADH + Acetaldehyde <-> NAD+ + Ethanol in the cytoplasm. adhA, encoded by adhA.
- H2O + NAD+ + Acetaldehyde -> 2 H+ + NADH + Acetate in the cytoplasm. dhaS 1, encoded by dhaS_1.
- H2O + N-Acetyl-D-glucosamine 6-phosphate <-> Acetate + D-Glucosamine 6-phosphate in the cytoplasm. nagA, encoded by nagA.
- ATP C10H12N5O13P3 + D-Glucosamine <-> ADP C10H12N5O10P2 + D-Glucosamine 6-phosphate in the cytoplasm. gam2gam6p, no gene assigned. Closed in the default model.
- ATP C10H12N5O13P3 + D-Ribose <-> H+ + ADP C10H12N5O10P2 + Alpha-D-Ribose 5-phosphate in the cytoplasm. rbsK1, encoded by rbsK1.
- ATP C10H12N5O13P3 + D-Galactose <-> H+ + ADP C10H12N5O10P2 + Alpha-D-Galactose 1-phosphate in the cytoplasm. r2.7.1.6, encoded by r2.7.1.6.
- UDPglucose <-> UDPgalactose in the cytoplasm. galE, encoded by galE.
- ATP C10H12N5O13P3 + D-Gluconate <-> H+ + ADP C10H12N5O10P2 + 6-Phospho-D-gluconate in the cytoplasm. gntK, encoded by gntK.
- Oxaloacetate + Propionate (n-C3:0) -> Pyruvate + suc in the cytoplasm. prpDBC, encoded by prpDBC.
- NAD+ + ara <-> H+ + NADH + D-Xylose in the cytoplasm. aradh, encoded by adradh. Closed in the default model.
- ATP C10H12N5O13P3 + D-Xylose -> H+ + ADP C10H12N5O10P2 + D-Xylulose 5-phosphate in the cytoplasm. xylB, encoded by xylB.
- ATP C10H12N5O13P3 + D-Glucose 1-phosphate -> Diphosphate + ADPglucose C16H23N5O15P2 in the cytoplasm. glgC, encoded by glgC.
- ADPglucose C16H23N5O15P2 -> ADP C10H12N5O10P2 + Glycogen C6H10O5 in the cytoplasm. glgA, encoded by glgA.
- Phosphate + Glycogen C6H10O5 -> D-Glucose 1-phosphate in the cytoplasm. glgP1, encoded by glgP2.
Boundary reactions, cytoplasm, enters the system: Glycogen C6H10O5.